One subsystem of Bifidobacterium_longum_MODEL (pavan-kumar-s/community_modelling), a genome-scale metabolic model of Bifidobacterium longum: 4 reactions and 2 genes.
The model file names no subsystems; reactions are grouped by the subsystem or pathway that their identifiers have in BiGG, VMH, KEGG or MetaCyc, so a group may be only a fragment of its pathway.

1. 1-Deoxy-D-xylulose kinase, EC 2.7.1.-
   ATP + 1-Deoxy-D-xylulose => ADP + H+ + 1-deoxy-D-xylulose5-phosphate  (cytosol)
   Genes: Bifidobacterium_longum.CDS.1458

2. 4-amino-2-methyl-5-phosphomethylpyrimidine synthetase
   H2O + NAD + AIR <=> NADH + 2 Formate + 4 H+ + 4-Amino-5-phosphomethyl-2-methylpyrimidine  (cytosol)
   Genes: Bifidobacterium_longum.CDS.1213

3. S-adenosylmethione:2-demethylmenaquinone methyltransferase
   S-Adenosyl-L-methionine + 2-Demethylmenaquinone 8 => Menaquinone 8 + S-Adenosyl-homocysteine + H+  (cytosol)

4. 2C-methyl-D-erythritol 2,4 cyclodiphosphate dehydratase
   NADH + H+ + 2-C-methyl-D-erythritol2-4-cyclodiphosphate => 1-Hydroxy-2-methyl-2-butenyl 4-diphosphate + H2O + NAD  (cytosol)

Genes: Bifidobacterium_longum.CDS.1458, Bifidobacterium_longum.CDS.1213

Subsystem: Cofactor and Prosthetic Group Biosynthesis